L_lactis_NZ9000 (DriesClose/Validation-PaRMMoSaHN): 2-methylpropene degradation
Organism: an organism or community that the file does not name
3 reactions and 2 genes.

reaction | equation | compartment | EC | gene rule | PMID
Acetyl-CoA:acetyl-CoA C-acetyltransferase | 2 Acetyl-CoA <=> CoA + Acetoacetyl-CoA | cytosol | 2.3.1.16, 2.3.1.9 | KDHFCO_04870 | -
butanoyl-CoA:acetyl-CoA C-butanoyltransferase | Acetyl-CoA + Butyryl-CoA <=> CoA + 3-Oxohexanoyl-CoA | cytosol | 2.3.1.9, 2.3.1.16 | KDHFCO_04870 | -
3-Hydroxy-2-methylpropanoate:NAD+ oxidoreductase | NAD + (2R)-3-hydroxy-2-methylpropanoate <=> H+ + NADH + (2S)-2-methyl-3-oxopropanoate | cytosol | 1.1.1.31 | KDHFCO_12975 | -

Genes: KDHFCO_04870, KDHFCO_12975